66370.0 (lanl/friendlyNets): 6-hydroxymethyl-dihydropterin diphosphate biosynthesis II (Methanocaldococcus)
Organism: Streptomyces flaveus
3 reactions.
The model file names no subsystems; reactions are grouped by the subsystem or pathway that their identifiers have in BiGG, VMH, KEGG or MetaCyc, so a group may be only a fragment of its pathway.

1. GTP cyclohydrolase IV, EC 3.5.4.39
   H2O + GTP → PPi + Formate + 2 H+ + (4R)-4-[(S)-(2-amino-4-oxo-3,4,7,8-tetrahydropteridin-6-yl)(hydroxy)methyl]-1,3,2-dioxaphospholan-2-olate 2-oxide  (cytosol)

2. 7,8-dihydroneopterin 2',3'-cyclic phosphate 2'-phosphodiesterase
   (4R)-4-[(S)-(2-amino-4-oxo-3,4,7,8-tetrahydropteridin-6-yl)(hydroxy)methyl]-1,3,2-dioxaphospholan-2-olate 2-oxide + H2O → (1S,2R)-1-(2-amino-4-oxo-3,4,7,8-tetrahydropteridin-6-yl)-1,3-dihydroxypropan-2-yl phosphate + H+  (cytosol)

3. RXN-12358, EC 3.6.1.-
   H2O + (1S,2R)-1-(2-amino-4-oxo-3,4,7,8-tetrahydropteridin-6-yl)-1,3-dihydroxypropan-2-yl phosphate → Phosphate + Dihydroneopterin  (cytosol)